Beta oxidation of even-chain fatty acids (peroxisomal) in Homo sapiens
Subsystem of blankName (QuantitativeBiology/ai-hackathon-humangem), a genome-scale metabolic model of Homo sapiens. It holds 50 reactions and 9 genes.

1. MAR03053
   12,15,18,21-tetracosatetraenoyl-CoA + 11 CoA + 7 FAD + 11 H2O + 11 NAD+ → 12 acetyl-CoA + 7 FADH2 + 11 H+ + 11 NADH  (peroxisome)

2. MAR03054
   (9Z,12Z,15Z,18Z,21Z)-tetracosapentaenoyl-CoA + 11 CoA + 6 FAD + 11 H2O + 11 NAD+ → 12 acetyl-CoA + 6 FADH2 + 11 H+ + 11 NADH  (peroxisome)

3. MAR03055
   (9Z,12Z,15Z,18Z)-tetracosatetraenoyl-CoA + 11 CoA + 11 FAD + 11 H2O + 11 NAD+ → 12 acetyl-CoA + 11 FADH2 + 3 H+ + 11 NADH  (peroxisome)

4. MAR03057, EC 1.3.3.6
   FAD + hexacosanoyl-CoA → (2E)-hexacosenoyl-CoA + FADH2  (peroxisome)
   Genes: ACOX3 or ACOX1
   Evidence: PMID 7876265, 17458872
   MetaNetX MNXR124346

5. MAR03058, EC 4.2.1.17
   (2E)-hexacosenoyl-CoA + H2O → 3-hydroxyhexacosanoyl-CoA  (peroxisome)
   Genes: HADHA and EHHADH and ECI1 and ECI2
   Evidence: PMID 16385454, 8902629, 9089413
   MetaNetX MNXR124345

6. MAR03059, EC 1.1.1.35, 1.1.1.211
   3-hydroxyhexacosanoyl-CoA + NAD+ → 3-oxohexacosanoyl-CoA + H+ + NADH  (peroxisome)
   Genes: ACAA1 and EHHADH and HSD17B4
   Evidence: PMID 16385454, 8902629, 9089413
   MetaNetX MNXR124344

7. MAR03060, EC 2.3.1.16
   3-oxohexacosanoyl-CoA + CoA → acetyl-CoA + tetracosanoyl-CoA  (peroxisome)
   Genes: ACAA1 and MYO5B
   Evidence: PMID 1679347
   MetaNetX MNXR124343

8. MAR03062, EC 1.3.3.6
   FAD + tetracosanoyl-CoA → (2E)-tetracosenoyl-CoA + FADH2  (peroxisome)
   Genes: ACOX3 or ACOX1
   Rhea 40320, 40319

9. MAR03063, EC 4.2.1.17
   (2E)-tetracosenoyl-CoA + H2O → 3-hydroxytetracosanoyl-CoA  (peroxisome)
   Genes: HADHA and EHHADH and ECI1 and ECI2

10. MAR03064, EC 1.1.1.35, 1.1.1.211
   3-hydroxytetracosanoyl-CoA + NAD+ → 3-oxotetracosanoyl-CoA + H+ + NADH  (peroxisome)
   Genes: ACAA1 and EHHADH and HSD17B4

11. MAR03065, EC 2.3.1.16
   3-oxotetracosanoyl-CoA + CoA → acetyl-CoA + docosanoyl-CoA  (peroxisome)
   Genes: ACAA1 and MYO5B

12. MAR03066, EC 1.3.3.6
   docosanoyl-CoA + FAD → (2E)-docosenoyl-CoA + FADH2  (peroxisome)
   Genes: ACOX3 or ACOX1

13. MAR03067, EC 4.2.1.17
   (2E)-docosenoyl-CoA + H2O → 3-hydroxydocosanoyl-CoA  (peroxisome)
   Genes: HADHA and EHHADH and ECI1 and ECI2

14. MAR03068, EC 1.1.1.35, 1.1.1.211
   3-hydroxydocosanoyl-CoA + NAD+ → 3-oxodocosanoyl-CoA + H+ + NADH  (peroxisome)
   Genes: ACAA1 and EHHADH and HSD17B4

15. MAR03069, EC 2.3.1.16
   3-oxodocosanoyl-CoA + CoA → acetyl-CoA + eicosanoyl-CoA  (peroxisome)
   Genes: ACAA1 and MYO5B

16. MAR03070, EC 1.3.3.6
   eicosanoyl-CoA + FAD → (2E)-eicosenoyl-CoA + FADH2  (peroxisome)
   Genes: ACOX3 or ACOX1

17. MAR03071, EC 4.2.1.17
   (2E)-eicosenoyl-CoA + H2O → 3-hydroxyeicosanoyl-CoA  (peroxisome)
   Genes: HADHA and EHHADH and ECI1 and ECI2

18. MAR03072, EC 1.1.1.35, 1.1.1.211
   3-hydroxyeicosanoyl-CoA + NAD+ → 3-oxoeicosanoyl-CoA + H+ + NADH  (peroxisome)
   Genes: ACAA1 and EHHADH and HSD17B4

19. MAR03073, EC 2.3.1.16
   3-oxoeicosanoyl-CoA + CoA → acetyl-CoA + stearoyl-CoA  (peroxisome)
   Genes: ACAA1 and MYO5B

20. MAR03074, EC 1.3.3.6
   FAD + stearoyl-CoA → (2E)-octadecenoyl-CoA + FADH2  (peroxisome)
   Genes: ACOX3 or ACOX1

21. MAR03075, EC 4.2.1.17
   (2E)-octadecenoyl-CoA + H2O → 3-hydroxyoctadecanoyl-CoA  (peroxisome)
   Genes: HADHA and EHHADH and ECI1 and ECI2
   Rhea 35349, 35347; KEGG R07760

22. MAR03076, EC 1.1.1.35, 1.1.1.211
   3-hydroxyoctadecanoyl-CoA + NAD+ → 3-oxooctadecanoyl-CoA + H+ + NADH  (peroxisome)
   Genes: ACAA1 and EHHADH and HSD17B4
   Rhea 35276, 35275

23. MAR03077, EC 2.3.1.16
   3-oxooctadecanoyl-CoA + CoA → acetyl-CoA + palmitoyl-CoA  (peroxisome)
   Genes: ACAA1 and MYO5B

24. MAR03078, EC 1.3.3.6
   FAD + palmitoyl-CoA → (2E)-hexadecenoyl-CoA + FADH2  (peroxisome)
   Genes: ACOX3 or ACOX1
   Evidence: PMID 17603022, 6240978, 7876265
   MetaNetX MNXR95367

25. (S)-3-Hydroxyhexadecanoyl-CoA hydro-lyase, EC 4.2.1.17
   (2E)-hexadecenoyl-CoA + H2O → (S)-3-hydroxyhexadecanoyl-CoA  (peroxisome)
   Genes: HADHA and EHHADH and ECI1 and ECI2
   Evidence: PMID 8012501, 8188243
   Rhea 31163; KEGG R04738; MetaNetX MNXR97892

26. (S)-3-Hydroxyhexadecanoyl-CoA:NAD+ oxidoreductase, EC 1.1.1.35, 1.1.1.211
   (S)-3-hydroxyhexadecanoyl-CoA + NAD+ → 3-oxopalmitoyl-CoA + H+ + NADH  (peroxisome)
   Genes: ACAA1 and EHHADH and HSD17B4
   Evidence: PMID 10231530, 10329704, 1550553, 1651711, 7150615, 8188243, 8687463, 9553139
   Rhea 31159; KEGG R04737; MetaNetX MNXR100548

27. myristoyl-CoA:acetylCoA C-myristoyltransferase, EC 2.3.1.16
   3-oxopalmitoyl-CoA + CoA → acetyl-CoA + myristoyl-CoA  (peroxisome)
   Genes: ACAA1 and MYO5B
   Evidence: PMID 10706581, 1121274, 1679347, 3194209, 6378901, 8241273
   Rhea 18161; KEGG R03991; MetaNetX MNXR95203

28. MAR03082, EC 1.3.3.6
   FAD + myristoyl-CoA → (2E)-tetradecenoyl-CoA + FADH2  (peroxisome)
   Genes: ACOX3 or ACOX1
   Evidence: PMID 17603022, 6240978, 7876265

29. (S)-3-Hydroxytetradecanoyl-CoA hydro-lyase, EC 4.2.1.17
   (2E)-tetradecenoyl-CoA + H2O → (S)-3-hydroxytetradecanoyl-CoA  (peroxisome)
   Genes: HADHA and EHHADH and ECI1 and ECI2
   Evidence: PMID 8012501, 8188243
   Rhea 31171; KEGG R04740; MetaNetX MNXR97891

30. (S)-3-Hydroxytetradecanoyl-CoA:NAD+ oxidoreductase, EC 1.1.1.35, 1.1.1.211
   (S)-3-hydroxytetradecanoyl-CoA + NAD+ → 3-oxotetradecanoyl-CoA + H+ + NADH  (peroxisome)
   Genes: ACAA1 and EHHADH and HSD17B4
   Evidence: PMID 10231530, 10329704, 1550553, 1651711, 7150615, 8188243, 8687463, 9553139
   Rhea 31167; KEGG R04739; MetaNetX MNXR100547

31. Lauroyl-CoA:acetyl-CoA C-acyltransferase, EC 2.3.1.16
   3-oxotetradecanoyl-CoA + CoA → acetyl-CoA + lauroyl-CoA  (peroxisome)
   Genes: ACAA1 and MYO5B
   Evidence: PMID 1121274, 1679347, 3194209, 6378901, 8241273
   Rhea 31091; KEGG R03858; MetaNetX MNXR95201

32. MAR03086, EC 1.3.3.6
   FAD + lauroyl-CoA → (2E)-dodecenoyl-CoA + FADH2  (peroxisome)
   Genes: ACOX3 or ACOX1
   Evidence: PMID 17603022, 6240978, 7876265
   MetaNetX MNXR95365

33. (S)-3-Hydroxydodecanoyl-CoA hydro-lyase, EC 4.2.1.17
   (2E)-dodecenoyl-CoA + H2O → (S)-3-hydroxydodecanoyl-CoA  (peroxisome)
   Genes: HADHA and EHHADH and ECI1 and ECI2
   Evidence: PMID 8012501, 8188243
   Rhea 31075; KEGG R04170; MetaNetX MNXR97890

34. (S)-3-hydroxydodecanoyl-CoA:NAD+ oxidoreductase, EC 1.1.1.35, 1.1.1.211
   (S)-3-hydroxydodecanoyl-CoA + NAD+ → 3-oxododecanoyl-CoA + H+ + NADH  (peroxisome)
   Genes: ACAA1 and EHHADH and HSD17B4
   Evidence: PMID 10231530, 10329704, 1550553, 1651711, 7150615, 8188243, 8687463, 9553139
   Rhea 31179; KEGG R04741; MetaNetX MNXR100546

35. Decanoyl-CoA:acetyl-CoA C-acyltransferase, EC 2.3.1.16
   3-oxododecanoyl-CoA + CoA → acetyl-CoA + decanoyl-CoA  (peroxisome)
   Genes: ACAA1 and MYO5B
   Evidence: PMID 1121274, 1679347, 3194209, 6378901, 8241273
   Rhea 31185, 31183; KEGG R04742; MetaNetX MNXR95199, MNXR95200

36. MAR03090, EC 1.3.3.6
   decanoyl-CoA + FAD → (2E)-decenoyl-CoA + FADH2  (peroxisome)
   Genes: ACOX3 or ACOX1
   Evidence: PMID 17603022, 6240978, 7876265
   Rhea 40180, 40179; MetaNetX MNXR95364

37. (S)-Hydroxydecanoyl-CoA hydro-lyase, EC 4.2.1.17
   (2E)-decenoyl-CoA + H2O → (S)-hydroxydecanoyl-CoA  (peroxisome)
   Genes: HADHA and EHHADH and ECI1 and ECI2
   Evidence: PMID 8012501, 8188243
   Rhea 31191; KEGG R04744; MetaNetX MNXR97889

38. (S)-hydroxydecanoyl-CoA:NAD+ oxidoreductase, EC 1.1.1.35, 1.1.1.211
   (S)-hydroxydecanoyl-CoA + NAD+ → 3-oxodecanoyl-CoA + H+ + NADH  (peroxisome)
   Genes: ACAA1 and EHHADH and HSD17B4
   Evidence: PMID 10231530, 10329704, 1550553, 1651711, 7150615, 8188243, 8687463, 9553139
   Rhea 31187; KEGG R04743; MetaNetX MNXR100545

39. Octanoyl-CoA:acetyl-CoA C-acyltransferase, EC 2.3.1.16
   3-oxodecanoyl-CoA + CoA → acetyl-CoA + octanoyl-CoA  (peroxisome)
   Genes: ACAA1 and MYO5B
   Evidence: PMID 1121274, 1679347, 3194209, 6378901, 8241273
   Rhea 31089, 31087; KEGG R03778; MetaNetX MNXR95198

40. MAR03094, EC 1.3.3.6
   FAD + octanoyl-CoA → (2E)-octenoyl-CoA + FADH2  (peroxisome)
   Genes: ACOX3 or ACOX1
   Evidence: PMID 13295225, 3597357
   Rhea 40176, 40175

41. (S)-Hydroxyoctanoyl-CoA hydro-lyase, EC 4.2.1.17
   (2E)-octenoyl-CoA + H2O → (S)-hydroxyoctanoyl-CoA  (peroxisome)
   Genes: HADHA and EHHADH and ECI1 and ECI2
   Evidence: PMID 8012501, 8188243, 13295248
   Rhea 31199; KEGG R04746

42. (S)-hydroxyoctanoyl-CoA:NAD+ oxidoreductase, EC 1.1.1.35, 1.1.1.211
   (S)-hydroxyoctanoyl-CoA + NAD+ → 3-oxooctanoyl-CoA + H+ + NADH  (peroxisome)
   Genes: ACAA1 and EHHADH and HSD17B4
   Evidence: PMID 10231530, 10329704, 1550553, 1651711, 7150615, 8188243, 8687463, 9553139, 8687463
   Rhea 31195; KEGG R04745

43. Hexanoyl-CoA:acetyl-CoA C-acyltransferase, EC 2.3.1.16
   3-oxooctanoyl-CoA + CoA → acetyl-CoA + hexanoyl-CoA  (peroxisome)
   Genes: ACAA1 and MYO5B
   Evidence: PMID 1121274, 1679347, 3194209, 6378901, 8241273, 1550553
   Rhea 31205, 31203; KEGG R04747

44. MAR03098, EC 1.3.3.6
   FAD + hexanoyl-CoA → (2E)-hexenoyl-CoA + FADH2  (peroxisome)
   Genes: ACOX3 or ACOX1
   Evidence: PMID 13295225, 3597357
   Rhea 40312, 40311

45. (S)-Hydroxyhexanoyl-CoA hydro-lyase, EC 4.2.1.17
   (2E)-hexenoyl-CoA + H2O → (S)-hydroxyhexanoyl-CoA  (peroxisome)
   Genes: HADHA and EHHADH and ECI1 and ECI2
   Evidence: PMID 8012501, 8188243, 13295248
   Rhea 30547; KEGG R04749

46. (S)-hydroxyhexanoyl-CoA:NAD+ oxidoreductase, EC 1.1.1.35, 1.1.1.211
   (S)-hydroxyhexanoyl-CoA + NAD+ → 3-oxohexanoyl-CoA + H+ + NADH  (peroxisome)
   Genes: ACAA1 and EHHADH and HSD17B4
   Evidence: PMID 10231530, 10329704, 1550553, 1651711, 7150615, 8188243, 8687463, 9553139, 8687463
   Rhea 31143; KEGG R04748

47. butanoyl-CoA:acetyl-CoA C-butanoyltransferase, EC 2.3.1.16
   3-oxohexanoyl-CoA + CoA → acetyl-CoA + butyryl-CoA  (peroxisome)
   Genes: ACAA1 and MYO5B
   Evidence: PMID 10806397, 1121274, 1679347, 1735445, 1979337, 2048733, 3194209, 6378901, 8241273, 1550553
   Rhea 31111; KEGG R01177

48. MAR03102, EC 1.3.3.6
   butyryl-CoA + FAD → crotonyl-CoA + FADH2  (peroxisome)
   Genes: ACOX3 or ACOX1
   Evidence: PMID 13295225, 3597357

49. (S)-3-hydroxybutanoyl-CoA hydro-lyase, EC 4.2.1.17
   crotonyl-CoA + H2O → (S)-3-hydroxybutyryl-CoA  (peroxisome)
   Genes: HADHA and EHHADH and ECI1 and ECI2
   Evidence: PMID 1735445, 8012501, 8188243, 13295248
   Rhea 26558; KEGG R03026

50. (S)-3-Hydroxybutanoyl-CoA:NAD+ oxidoreductase, EC 1.1.1.35, 1.1.1.211
   (S)-3-hydroxybutyryl-CoA + NAD+ → acetoacetyl-CoA + H+ + NADH  (peroxisome)
   Genes: ACAA1 and EHHADH and HSD17B4
   Evidence: PMID 10231530, 10329704, 1651711, 1735445, 6773478, 7150615, 8188243, 8687463, 9553139, 8687463, 10231530
   Rhea 30799; KEGG R01975